Lightreactions in an organism or community that the file does not name (part 2 of 2)
Subsystem of Model Exported from COBRA Toolbox (emilpaulitz/PCM), a genome-scale metabolic model of an organism or community that the file does not name. It holds 7 reactions and 88 genes.

- 2 H+, proton [chloroplast] + 2 Oxidized plastocyanin [chloroplast] + Plastoquinol-9 [chloroplast] → 2 Reduced plastocyanin [chloroplast] + Plastoquinone-9 [chloroplast] + 4 H+, proton [thylakoidLumen]. Plastoquinol:oxidized-plastocyanin oxidoreductase (EC 7.1.1.6), encoded by ATN13_4G13470.
- Oxidized ferredoxin + Photon + Reduced plastocyanin → Reduced ferredoxin + Oxidized plastocyanin in the chloroplast. photosystem I (EC 1.97.1.12), encoded by (ATN13_CG10220 and ATN13_CG10370 and AtCg00510 and AtCg00630 and AtCg01060 and ATN13_1G17290 and ATN13_1G37210 and ATN13_1G38170 and ATN13_1G50420 and ATN13_2G45890 and ATN13_3G25340 and ATN13_4G12960 and ATN13_4G19840 and ATN13_4G35940 and ATN13_5G62850) or (ATN13_CG10210 and ATN13_CG10380 and AtCg00510 and AtCg00630 and AtCg01060 and ATN13_1G17290 and ATN13_1G37210 and ATN13_1G38170 and ATN13_1G50420 and ATN13_2G45890 and ATN13_3G25340 and ATN13_4G12960 and ATN13_4G19840 and ATN13_4G35940 and ATN13_5G62850) or (ATN13_CG10110 and ATN13_CG10370 and AtCg00510 and AtCg00630 and AtCg01060 and ATN13_1G17290 and ATN13_1G37210 and ATN13_1G38170 and ATN13_1G50420 and ATN13_2G45890 and ATN13_3G25340 and ATN13_4G12960 and ATN13_4G19840 and ATN13_4G35940 and ATN13_5G62850) or (ATN13_CG10100 and ATN13_CG10380 and AtCg00510 and AtCg00630 and AtCg01060 and ATN13_1G17290 and ATN13_1G37210 and ATN13_1G38170 and ATN13_1G50420 and ATN13_2G45890 and ATN13_3G25340 and ATN13_4G12960 and ATN13_4G19840 and ATN13_4G35940 and ATN13_5G62850) or (ATN13_CG10210 and ATN13_CG10220 and AtCg00510 and AtCg00630 and AtCg01060 and ATN13_1G17290 and ATN13_1G37210 and ATN13_1G38170 and ATN13_1G50420 and ATN13_2G45890 and ATN13_3G25340 and ATN13_4G12960 and ATN13_4G19840 and ATN13_4G35940 and ATN13_5G62850) or (ATN13_CG10110 and ATN13_CG10210 and AtCg00510 and AtCg00630 and AtCg01060 and ATN13_1G17290 and ATN13_1G37210 and ATN13_1G38170 and ATN13_1G50420 and ATN13_2G45890 and ATN13_3G25340 and ATN13_4G12960 and ATN13_4G19840 and ATN13_4G35940 and ATN13_5G62850) or (ATN13_CG10100 and ATN13_CG10220 and AtCg00510 and AtCg00630 and AtCg01060 and ATN13_1G17290 and ATN13_1G37210 and ATN13_1G38170 and ATN13_1G50420 and ATN13_2G45890 and ATN13_3G25340 and ATN13_4G12960 and ATN13_4G19840 and ATN13_4G35940 and ATN13_5G62850) or (ATN13_CG10100 and ATN13_CG10110 and AtCg00510 and AtCg00630 and AtCg01060 and ATN13_1G17290 and ATN13_1G37210 and ATN13_1G38170 and ATN13_1G50420 and ATN13_2G45890 and ATN13_3G25340 and ATN13_4G12960 and ATN13_4G19840 and ATN13_4G35940 and ATN13_5G62850) or (ATN13_CG10370 and ATN13_CG10380 and AtCg00510 and AtCg00630 and AtCg01060 and ATN13_1G17290 and ATN13_1G37210 and ATN13_1G38170 and ATN13_1G47870 and ATN13_1G50420 and ATN13_2G45890 and ATN13_4G12960 and ATN13_4G19840 and ATN13_4G35940 and ATN13_5G62850) or (ATN13_CG10220 and ATN13_CG10370 and AtCg00510 and AtCg00630 and AtCg01060 and ATN13_1G17290 and ATN13_1G37210 and ATN13_1G38170 and ATN13_1G47870 and ATN13_1G50420 and ATN13_2G45890 and ATN13_4G12960 and ATN13_4G19840 and ATN13_4G35940 and ATN13_5G62850) or (ATN13_CG10210 and ATN13_CG10380 and AtCg00510 and AtCg00630 and AtCg01060 and ATN13_1G17290 and ATN13_1G37210 and ATN13_1G38170 and ATN13_1G47870 and ATN13_1G50420 and ATN13_2G45890 and ATN13_4G12960 and ATN13_4G19840 and ATN13_4G35940 and ATN13_5G62850) or (ATN13_CG10110 and ATN13_CG10370 and AtCg00510 and AtCg00630 and AtCg01060 and ATN13_1G17290 and ATN13_1G37210 and ATN13_1G38170 and ATN13_1G47870 and ATN13_1G50420 and ATN13_2G45890 and ATN13_4G12960 and ATN13_4G19840 and ATN13_4G35940 and ATN13_5G62850) or (ATN13_CG10100 and ATN13_CG10380 and AtCg00510 and AtCg00630 and AtCg01060 and ATN13_1G17290 and ATN13_1G37210 and ATN13_1G38170 and ATN13_1G47870 and ATN13_1G50420 and ATN13_2G45890 and ATN13_4G12960 and ATN13_4G19840 and ATN13_4G35940 and ATN13_5G62850) or (ATN13_CG10210 and ATN13_CG10220 and AtCg00510 and AtCg00630 and AtCg01060 and ATN13_1G17290 and ATN13_1G37210 and ATN13_1G38170 and ATN13_1G47870 and ATN13_1G50420 and ATN13_2G45890 and ATN13_4G12960 and ATN13_4G19840 and ATN13_4G35940 and ATN13_5G62850) or (ATN13_CG10110 and ATN13_CG10210 and AtCg00510 and AtCg00630 and AtCg01060 and ATN13_1G17290 and ATN13_1G37210 and ATN13_1G38170 and ATN13_1G47870 and ATN13_1G50420 and ATN13_2G45890 and ATN13_4G12960 and ATN13_4G19840 and ATN13_4G35940 and ATN13_5G62850) or (ATN13_CG10100 and ATN13_CG10220 and AtCg00510 and AtCg00630 and AtCg01060 and ATN13_1G17290 and ATN13_1G37210 and ATN13_1G38170 and ATN13_1G47870 and ATN13_1G50420 and ATN13_2G45890 and ATN13_4G12960 and ATN13_4G19840 and ATN13_4G35940 and ATN13_5G62850) or (ATN13_CG10100 and ATN13_CG10110 and AtCg00510 and AtCg00630 and AtCg01060 and ATN13_1G17290 and ATN13_1G37210 and ATN13_1G38170 and ATN13_1G47870 and ATN13_1G50420 and ATN13_2G45890 and ATN13_4G12960 and ATN13_4G19840 and ATN13_4G35940 and ATN13_5G62850) or (ATN13_CG10370 and ATN13_CG10380 and AtCg00510 and AtCg00630 and AtCg01060 and ATN13_1G17290 and ATN13_1G37210 and ATN13_1G38170 and ATN13_1G50420 and ATN13_2G20140 and ATN13_2G45890 and ATN13_3G25340 and ATN13_4G12960 and ATN13_4G19840 and ATN13_5G62850) or (ATN13_CG10220 and ATN13_CG10370 and AtCg00510 and AtCg00630 and AtCg01060 and ATN13_1G17290 and ATN13_1G37210 and ATN13_1G38170 and ATN13_1G50420 and ATN13_2G20140 and ATN13_2G45890 and ATN13_3G25340 and ATN13_4G12960 and ATN13_4G19840 and ATN13_5G62850) or (ATN13_CG10210 and ATN13_CG10380 and AtCg00510 and AtCg00630 and AtCg01060 and ATN13_1G17290 and ATN13_1G37210 and ATN13_1G38170 and ATN13_1G50420 and ATN13_2G20140 and ATN13_2G45890 and ATN13_3G25340 and ATN13_4G12960 and ATN13_4G19840 and ATN13_5G62850) or (ATN13_CG10110 and ATN13_CG10370 and AtCg00510 and AtCg00630 and AtCg01060 and ATN13_1G17290 and ATN13_1G37210 and ATN13_1G38170 and ATN13_1G50420 and ATN13_2G20140 and ATN13_2G45890 and ATN13_3G25340 and ATN13_4G12960 and ATN13_4G19840 and ATN13_5G62850) or (ATN13_CG10100 and ATN13_CG10380 and AtCg00510 and AtCg00630 and AtCg01060 and ATN13_1G17290 and ATN13_1G37210 and ATN13_1G38170 and ATN13_1G50420 and ATN13_2G20140 and ATN13_2G45890 and ATN13_3G25340 and ATN13_4G12960 and ATN13_4G19840 and ATN13_5G62850) or (ATN13_CG10210 and ATN13_CG10220 and AtCg00510 and AtCg00630 and AtCg01060 and ATN13_1G17290 and ATN13_1G37210 and ATN13_1G38170 and ATN13_1G50420 and ATN13_2G20140 and ATN13_2G45890 and ATN13_3G25340 and ATN13_4G12960 and ATN13_4G19840 and ATN13_5G62850) or (ATN13_CG10110 and ATN13_CG10210 and AtCg00510 and AtCg00630 and AtCg01060 and ATN13_1G17290 and ATN13_1G37210 and ATN13_1G38170 and ATN13_1G50420 and ATN13_2G20140 and ATN13_2G45890 and ATN13_3G25340 and ATN13_4G12960 and ATN13_4G19840 and ATN13_5G62850) or (ATN13_CG10100 and ATN13_CG10220 and AtCg00510 and AtCg00630 and AtCg01060 and ATN13_1G17290 and ATN13_1G37210 and ATN13_1G38170 and ATN13_1G50420 and ATN13_2G20140 and ATN13_2G45890 and ATN13_3G25340 and ATN13_4G12960 and ATN13_4G19840 and ATN13_5G62850) or (ATN13_CG10100 and ATN13_CG10110 and AtCg00510 and AtCg00630 and AtCg01060 and ATN13_1G17290 and ATN13_1G37210 and ATN13_1G38170 and ATN13_1G50420 and ATN13_2G20140 and ATN13_2G45890 and ATN13_3G25340 and ATN13_4G12960 and ATN13_4G19840 and ATN13_5G62850) or (ATN13_CG10370 and ATN13_CG10380 and AtCg00510 and AtCg00630 and AtCg01060 and ATN13_1G12110 and ATN13_1G17290 and ATN13_1G37210 and ATN13_1G38170 and ATN13_1G50420 and ATN13_2G45890 and ATN13_3G25340 and ATN13_4G19840 and ATN13_4G35940 and ATN13_5G62850) or (ATN13_CG10220 and ATN13_CG10370 and AtCg00510 and AtCg00630 and AtCg01060 and ATN13_1G12110 and ATN13_1G17290 and ATN13_1G37210 and ATN13_1G38170 and ATN13_1G50420 and ATN13_2G45890 and ATN13_3G25340 and ATN13_4G19840 and ATN13_4G35940 and ATN13_5G62850) or (ATN13_CG10210 and ATN13_CG10380 and AtCg00510 and AtCg00630 and AtCg01060 and ATN13_1G12110 and ATN13_1G17290 and ATN13_1G37210 and ATN13_1G38170 and ATN13_1G50420 and ATN13_2G45890 and ATN13_3G25340 and ATN13_4G19840 and ATN13_4G35940 and ATN13_5G62850) or (ATN13_CG10110 and ATN13_CG10370 and AtCg00510 and AtCg00630 and AtCg01060 and ATN13_1G12110 and ATN13_1G17290 and ATN13_1G37210 and ATN13_1G38170 and ATN13_1G50420 and ATN13_2G45890 and ATN13_3G25340 and ATN13_4G19840 and ATN13_4G35940 and ATN13_5G62850) or (ATN13_CG10100 and ATN13_CG10380 and AtCg00510 and AtCg00630 and AtCg01060 and ATN13_1G12110 and ATN13_1G17290 and ATN13_1G37210 and ATN13_1G38170 and ATN13_1G50420 and ATN13_2G45890 and ATN13_3G25340 and ATN13_4G19840 and ATN13_4G35940 and ATN13_5G62850) or (ATN13_CG10210 and ATN13_CG10220 and AtCg00510 and AtCg00630 and AtCg01060 and ATN13_1G12110 and ATN13_1G17290 and ATN13_1G37210 and ATN13_1G38170 and ATN13_1G50420 and ATN13_2G45890 and ATN13_3G25340 and ATN13_4G19840 and ATN13_4G35940 and ATN13_5G62850) or (ATN13_CG10110 and ATN13_CG10210 and AtCg00510 and AtCg00630 and AtCg01060 and ATN13_1G12110 and ATN13_1G17290 and ATN13_1G37210 and ATN13_1G38170 and ATN13_1G50420 and ATN13_2G45890 and ATN13_3G25340 and ATN13_4G19840 and ATN13_4G35940 and ATN13_5G62850) or (ATN13_CG10100 and ATN13_CG10220 and AtCg00510 and AtCg00630 and AtCg01060 and ATN13_1G12110 and ATN13_1G17290 and ATN13_1G37210 and ATN13_1G38170 and ATN13_1G50420 and ATN13_2G45890 and ATN13_3G25340 and ATN13_4G19840 and ATN13_4G35940 and ATN13_5G62850) or (ATN13_CG10100 and ATN13_CG10110 and AtCg00510 and AtCg00630 and AtCg01060 and ATN13_1G12110 and ATN13_1G17290 and ATN13_1G37210 and ATN13_1G38170 and ATN13_1G50420 and ATN13_2G45890 and ATN13_3G25340 and ATN13_4G19840 and ATN13_4G35940 and ATN13_5G62850) or (ATN13_CG10370 and ATN13_CG10380 and AtCg00510 and AtCg00630 and AtCg01060 and ATN13_1G17290 and ATN13_1G37210 and ATN13_1G38170 and ATN13_1G47870 and ATN13_1G50420 and ATN13_2G20140 and ATN13_2G45890 and ATN13_4G12960 and ATN13_4G19840 and ATN13_5G62850) or (ATN13_CG10220 and ATN13_CG10370 and AtCg00510 and AtCg00630 and AtCg01060 and ATN13_1G17290 and ATN13_1G37210 and ATN13_1G38170 and ATN13_1G47870 and ATN13_1G50420 and ATN13_2G20140 and ATN13_2G45890 and ATN13_4G12960 and ATN13_4G19840 and ATN13_5G62850) or (ATN13_CG10210 and ATN13_CG10380 and AtCg00510 and AtCg00630 and AtCg01060 and ATN13_1G17290 and ATN13_1G37210 and ATN13_1G38170 and ATN13_1G47870 and ATN13_1G50420 and ATN13_2G20140 and ATN13_2G45890 and ATN13_4G12960 and ATN13_4G19840 and ATN13_5G62850) or (ATN13_CG10110 and ATN13_CG10370 and AtCg00510 and AtCg00630 and AtCg01060 and ATN13_1G17290 and ATN13_1G37210 and ATN13_1G38170 and ATN13_1G47870 and ATN13_1G50420 and ATN13_2G20140 and ATN13_2G45890 and ATN13_4G12960 and ATN13_4G19840 and ATN13_5G62850) or (ATN13_CG10100 and ATN13_CG10380 and AtCg00510 and AtCg00630 and AtCg01060 and ATN13_1G17290 and ATN13_1G37210 and ATN13_1G38170 and ATN13_1G47870 and ATN13_1G50420 and ATN13_2G20140 and ATN13_2G45890 and ATN13_4G12960 and ATN13_4G19840 and ATN13_5G62850) or (ATN13_CG10210 and ATN13_CG10220 and AtCg00510 and AtCg00630 and AtCg01060 and ATN13_1G17290 and ATN13_1G37210 and ATN13_1G38170 and ATN13_1G47870 and ATN13_1G50420 and ATN13_2G20140 and ATN13_2G45890 and ATN13_4G12960 and ATN13_4G19840 and ATN13_5G62850) or (ATN13_CG10110 and ATN13_CG10210 and AtCg00510 and AtCg00630 and AtCg01060 and ATN13_1G17290 and ATN13_1G37210 and ATN13_1G38170 and ATN13_1G47870 and ATN13_1G50420 and ATN13_2G20140 and ATN13_2G45890 and ATN13_4G12960 and ATN13_4G19840 and ATN13_5G62850) or (ATN13_CG10100 and ATN13_CG10220 and AtCg00510 and AtCg00630 and AtCg01060 and ATN13_1G17290 and ATN13_1G37210 and ATN13_1G38170 and ATN13_1G47870 and ATN13_1G50420 and ATN13_2G20140 and ATN13_2G45890 and ATN13_4G12960 and ATN13_4G19840 and ATN13_5G62850) or (ATN13_CG10100 and ATN13_CG10110 and AtCg00510 and AtCg00630 and AtCg01060 and ATN13_1G17290 and ATN13_1G37210 and ATN13_1G38170 and ATN13_1G47870 and ATN13_1G50420 and ATN13_2G20140 and ATN13_2G45890 and ATN13_4G12960 and ATN13_4G19840 and ATN13_5G62850) or (ATN13_CG10370 and ATN13_CG10380 and AtCg00510 and AtCg00630 and AtCg01060 and ATN13_1G12110 and ATN13_1G17290 and ATN13_1G37210 and ATN13_1G38170 and ATN13_1G47870 and ATN13_1G50420 and ATN13_2G45890 and ATN13_4G19840 and ATN13_4G35940 and ATN13_5G62850) or (ATN13_CG10220 and ATN13_CG10370 and AtCg00510 and AtCg00630 and AtCg01060 and ATN13_1G12110 and ATN13_1G17290 and ATN13_1G37210 and ATN13_1G38170 and ATN13_1G47870 and ATN13_1G50420 and ATN13_2G45890 and ATN13_4G19840 and ATN13_4G35940 and ATN13_5G62850) or (ATN13_CG10210 and ATN13_CG10380 and AtCg00510 and AtCg00630 and AtCg01060 and ATN13_1G12110 and ATN13_1G17290 and ATN13_1G37210 and ATN13_1G38170 and ATN13_1G47870 and ATN13_1G50420 and ATN13_2G45890 and ATN13_4G19840 and ATN13_4G35940 and ATN13_5G62850) or (ATN13_CG10110 and ATN13_CG10370 and AtCg00510 and AtCg00630 and AtCg01060 and ATN13_1G12110 and ATN13_1G17290 and ATN13_1G37210 and ATN13_1G38170 and ATN13_1G47870 and ATN13_1G50420 and ATN13_2G45890 and ATN13_4G19840 and ATN13_4G35940 and ATN13_5G62850) or (ATN13_CG10100 and ATN13_CG10380 and AtCg00510 and AtCg00630 and AtCg01060 and ATN13_1G12110 and ATN13_1G17290 and ATN13_1G37210 and ATN13_1G38170 and ATN13_1G47870 and ATN13_1G50420 and ATN13_2G45890 and ATN13_4G19840 and ATN13_4G35940 and ATN13_5G62850) or (ATN13_CG10210 and ATN13_CG10220 and AtCg00510 and AtCg00630 and AtCg01060 and ATN13_1G12110 and ATN13_1G17290 and ATN13_1G37210 and ATN13_1G38170 and ATN13_1G47870 and ATN13_1G50420 and ATN13_2G45890 and ATN13_4G19840 and ATN13_4G35940 and ATN13_5G62850) or (ATN13_CG10110 and ATN13_CG10210 and AtCg00510 and AtCg00630 and AtCg01060 and ATN13_1G12110 and ATN13_1G17290 and ATN13_1G37210 and ATN13_1G38170 and ATN13_1G47870 and ATN13_1G50420 and ATN13_2G45890 and ATN13_4G19840 and ATN13_4G35940 and ATN13_5G62850) or (ATN13_CG10100 and ATN13_CG10220 and AtCg00510 and AtCg00630 and AtCg01060 and ATN13_1G12110 and ATN13_1G17290 and ATN13_1G37210 and ATN13_1G38170 and ATN13_1G47870 and ATN13_1G50420 and ATN13_2G45890 and ATN13_4G19840 and ATN13_4G35940 and ATN13_5G62850) or (ATN13_CG10100 and ATN13_CG10110 and AtCg00510 and AtCg00630 and AtCg01060 and ATN13_1G12110 and ATN13_1G17290 and ATN13_1G37210 and ATN13_1G38170 and ATN13_1G47870 and ATN13_1G50420 and ATN13_2G45890 and ATN13_4G19840 and ATN13_4G35940 and ATN13_5G62850) or (ATN13_CG10370 and ATN13_CG10380 and AtCg00510 and AtCg00630 and AtCg01060 and ATN13_1G12110 and ATN13_1G17290 and ATN13_1G37210 and ATN13_1G38170 and ATN13_1G50420 and ATN13_2G20140 and ATN13_2G45890 and ATN13_3G25340 and ATN13_4G19840 and ATN13_5G62850) or (ATN13_CG10220 and ATN13_CG10370 and AtCg00510 and AtCg00630 and AtCg01060 and ATN13_1G12110 and ATN13_1G17290 and ATN13_1G37210 and ATN13_1G38170 and ATN13_1G50420 and ATN13_2G20140 and ATN13_2G45890 and ATN13_3G25340 and ATN13_4G19840 and ATN13_5G62850) or (ATN13_CG10210 and ATN13_CG10380 and AtCg00510 and AtCg00630 and AtCg01060 and ATN13_1G12110 and ATN13_1G17290 and ATN13_1G37210 and ATN13_1G38170 and ATN13_1G50420 and ATN13_2G20140 and ATN13_2G45890 and ATN13_3G25340 and ATN13_4G19840 and ATN13_5G62850) or (ATN13_CG10110 and ATN13_CG10370 and AtCg00510 and AtCg00630 and AtCg01060 and ATN13_1G12110 and ATN13_1G17290 and ATN13_1G37210 and ATN13_1G38170 and ATN13_1G50420 and ATN13_2G20140 and ATN13_2G45890 and ATN13_3G25340 and ATN13_4G19840 and ATN13_5G62850) or (ATN13_CG10100 and ATN13_CG10380 and AtCg00510 and AtCg00630 and AtCg01060 and ATN13_1G12110 and ATN13_1G17290 and ATN13_1G37210 and ATN13_1G38170 and ATN13_1G50420 and ATN13_2G20140 and ATN13_2G45890 and ATN13_3G25340 and ATN13_4G19840 and ATN13_5G62850) or (ATN13_CG10210 and ATN13_CG10220 and AtCg00510 and AtCg00630 and AtCg01060 and ATN13_1G12110 and ATN13_1G17290 and ATN13_1G37210 and ATN13_1G38170 and ATN13_1G50420 and ATN13_2G20140 and ATN13_2G45890 and ATN13_3G25340 and ATN13_4G19840 and ATN13_5G62850) or (ATN13_CG10110 and ATN13_CG10210 and AtCg00510 and AtCg00630 and AtCg01060 and ATN13_1G12110 and ATN13_1G17290 and ATN13_1G37210 and ATN13_1G38170 and ATN13_1G50420 and ATN13_2G20140 and ATN13_2G45890 and ATN13_3G25340 and ATN13_4G19840 and ATN13_5G62850) or (ATN13_CG10100 and ATN13_CG10220 and AtCg00510 and AtCg00630 and AtCg01060 and ATN13_1G12110 and ATN13_1G17290 and ATN13_1G37210 and ATN13_1G38170 and ATN13_1G50420 and ATN13_2G20140 and ATN13_2G45890 and ATN13_3G25340 and ATN13_4G19840 and ATN13_5G62850) or (ATN13_CG10100 and ATN13_CG10110 and AtCg00510 and AtCg00630 and AtCg01060 and ATN13_1G12110 and ATN13_1G17290 and ATN13_1G37210 and ATN13_1G38170 and ATN13_1G50420 and ATN13_2G20140 and ATN13_2G45890 and ATN13_3G25340 and ATN13_4G19840 and ATN13_5G62850) or (ATN13_CG10370 and ATN13_CG10380 and AtCg00510 and AtCg00630 and AtCg01060 and ATN13_1G12110 and ATN13_1G17290 and ATN13_1G37210 and ATN13_1G38170 and ATN13_1G47870 and ATN13_1G50420 and ATN13_2G20140 and ATN13_2G45890 and ATN13_4G19840 and ATN13_5G62850) or (ATN13_CG10220 and ATN13_CG10370 and AtCg00510 and AtCg00630 and AtCg01060 and ATN13_1G12110 and ATN13_1G17290 and ATN13_1G37210 and ATN13_1G38170 and ATN13_1G47870 and ATN13_1G50420 and ATN13_2G20140 and ATN13_2G45890 and ATN13_4G19840 and ATN13_5G62850) or (ATN13_CG10210 and ATN13_CG10380 and AtCg00510 and AtCg00630 and AtCg01060 and ATN13_1G12110 and ATN13_1G17290 and ATN13_1G37210 and ATN13_1G38170 and ATN13_1G47870 and ATN13_1G50420 and ATN13_2G20140 and ATN13_2G45890 and ATN13_4G19840 and ATN13_5G62850) or (ATN13_CG10110 and ATN13_CG10370 and AtCg00510 and AtCg00630 and AtCg01060 and ATN13_1G12110 and ATN13_1G17290 and ATN13_1G37210 and ATN13_1G38170 and ATN13_1G47870 and ATN13_1G50420 and ATN13_2G20140 and ATN13_2G45890 and ATN13_4G19840 and ATN13_5G62850) or (ATN13_CG10100 and ATN13_CG10380 and AtCg00510 and AtCg00630 and AtCg01060 and ATN13_1G12110 and ATN13_1G17290 and ATN13_1G37210 and ATN13_1G38170 and ATN13_1G47870 and ATN13_1G50420 and ATN13_2G20140 and ATN13_2G45890 and ATN13_4G19840 and ATN13_5G62850) or (ATN13_CG10210 and ATN13_CG10220 and AtCg00510 and AtCg00630 and AtCg01060 and ATN13_1G12110 and ATN13_1G17290 and ATN13_1G37210 and ATN13_1G38170 and ATN13_1G47870 and ATN13_1G50420 and ATN13_2G20140 and ATN13_2G45890 and ATN13_4G19840 and ATN13_5G62850) or (ATN13_CG10110 and ATN13_CG10210 and AtCg00510 and AtCg00630 and AtCg01060 and ATN13_1G12110 and ATN13_1G17290 and ATN13_1G37210 and ATN13_1G38170 and ATN13_1G47870 and ATN13_1G50420 and ATN13_2G20140 and ATN13_2G45890 and ATN13_4G19840 and ATN13_5G62850) or (ATN13_CG10100 and ATN13_CG10220 and AtCg00510 and AtCg00630 and AtCg01060 and ATN13_1G12110 and ATN13_1G17290 and ATN13_1G37210 and ATN13_1G38170 and ATN13_1G47870 and ATN13_1G50420 and ATN13_2G20140 and ATN13_2G45890 and ATN13_4G19840 and ATN13_5G62850) or (ATN13_CG10100 and ATN13_CG10110 and AtCg00510 and AtCg00630 and AtCg01060 and ATN13_1G12110 and ATN13_1G17290 and ATN13_1G37210 and ATN13_1G38170 and ATN13_1G47870 and ATN13_1G50420 and ATN13_2G20140 and ATN13_2G45890 and ATN13_4G19840 and ATN13_5G62850) or (ATN13_CG10370 and ATN13_CG10380 and AtCg00510 and AtCg00630 and AtCg01060 and ATN13_1G17290 and ATN13_1G37210 and ATN13_1G38170 and ATN13_1G50420 and ATN13_2G45890 and ATN13_3G25340 and ATN13_4G12960 and ATN13_4G19840 and ATN13_4G35940 and ATN13_5G62850).
- Nicotinamide adenine dinucleotide phosphate + H+, proton + 2 Reduced ferredoxin ⇌ Nicotinamide adenine dinucleotide phosphate - reduced + 2 Oxidized ferredoxin in the chloroplast. Ferredoxin:NADP+ oxidoreductase (EC 1.18.1.2), encoded by ATN13_1G28600 and ATN13_5G65120.
- 6 H+, proton [chloroplast] + 2 Reduced ferredoxin [chloroplast] + Plastoquinone-9 [chloroplast] → 2 Oxidized ferredoxin [chloroplast] + Plastoquinol-9 [chloroplast] + 4 H+, proton [thylakoidLumen]. ferredoxin---quinone oxidoreductase (H+-translocating); NDH-1L complex; 7.1.1.10 (EC 7.1.1.-), encoded by ATN13_CG10140 or ATN13_CG10150 or ATN13_CG10160 or ATN13_CG10250 or ATN13_CG10260 or ATN13_CG10270 or ATN13_CG10410 or ATN13_CG10420 or ATN13_CG10690 or ATN13_CG10700 or ATN13_CG10750 or ATN13_1G23020 or ATN13_1G24830 or ATN13_1G27470 or ATN13_1G63530 or ATN13_1G67310 or ATN13_2G38430 or ATN13_3G10510 or ATN13_3G25460 or ATN13_4G45090 or ATN13_4G46830 or ATN13_5G20950 or ATN13_5G43280 or ATN13_5G57190. 10.7554/eLife.49305